One subsystem of 978 (emmaatlls/git_repository_emma), a genome-scale metabolic model of an organism or community that the file does not name: 179 reactions and 127 genes (part 1 of 2).
The model file names no subsystems; reactions are grouped by the subsystem or pathway that their identifiers have in BiGG, VMH, KEGG or MetaCyc, so a group may be only a fragment of its pathway.

1. 1,2 diacylglycerol transport via flipping (periplasm to cytoplasm, n-C14:0)
   1,2-Diacyl-sn-glycerol (ditetradecanoyl, n-C14:0) [periplasm] -> 1,2-Diacyl-sn-glycerol (ditetradecanoyl, n-C14:0) [cytosol]

2. 1,3-propanediol transporter (facilitated diffusion, periplasm)
   1,3-Propanediol [periplasm] <-> 1,3-Propanediol [cytosol]

3. 2 5 diketo D gluconate transport via proton symport  reversible  periplasm
   2,5-diketo-D-gluconate [periplasm] + H+ [periplasm] -> 2,5-diketo-D-gluconate [cytosol] + H+ [cytosol]

4. 2-Acyl-sn-glycero-3-phosphatidate (n-C14:1) transporter via facilitated diffusion (periplasm)
   2-tetradec-7-enoyl-sn-glycerol 3-phosphate [periplasm] -> 2-tetradec-7-enoyl-sn-glycerol 3-phosphate [cytosol]

5. 2-Acyl-sn-glycero-3-phosphatidate (n-C16:1) transporter via facilitated diffusion (periplasm)
   2-hexadec-9-enoyl-sn-glycerol 3-phosphate [periplasm] -> 2-hexadec-9-enoyl-sn-glycerol 3-phosphate [cytosol]

6. 2-Acyl-sn-glycero-3-phosphoethanolamine (n-C12:0) transporter via facilitated diffusion (periplasm)
   2-Acyl-sn-glycero-3-phosphoethanolamine (n-C12:0) [periplasm] -> 2-Acyl-sn-glycero-3-phosphoethanolamine (n-C12:0) [cytosol]

7. 2-Acyl-sn-glycero-3-phosphoethanolamine (n-C14:0) transporter via facilitated diffusion (periplasm)
   2-Acyl-sn-glycero-3-phosphoethanolamine (n-C14:0) [periplasm] -> 2-Acyl-sn-glycero-3-phosphoethanolamine (n-C14:0) [cytosol]

8. 2-Acyl-sn-glycero-3-phosphoethanolamine (n-C14:1) transporter via facilitated diffusion (periplasm)
   2-Acyl-sn-glycero-3-phosphoethanolamine (n-C14:1) [periplasm] -> 2-Acyl-sn-glycero-3-phosphoethanolamine (n-C14:1) [cytosol]

9. 2-Acyl-sn-glycero-3-phosphoethanolamine (n-C16:0) transporter via facilitated diffusion (periplasm)
   2-Acyl-sn-glycero-3-phosphoethanolamine (n-C16:0) [periplasm] -> 2-Acyl-sn-glycero-3-phosphoethanolamine (n-C16:0) [cytosol]
   Genes: JMOCGI_03365

10. 2-Acyl-sn-glycero-3-phosphoethanolamine (n-C16:1) transporter via facilitated diffusion (periplasm)
   2-Acyl-sn-glycero-3-phosphoethanolamine (n-C16:1) [periplasm] -> 2-Acyl-sn-glycero-3-phosphoethanolamine (n-C16:1) [cytosol]
   Genes: JMOCGI_03365

11. 2-Acyl-sn-glycero-3-phosphoethanolamine (n-C18:0) transporter via facilitated diffusion (periplasm)
   2-Acyl-sn-glycero-3-phosphoethanolamine (n-C18:0) [periplasm] -> 2-Acyl-sn-glycero-3-phosphoethanolamine (n-C18:0) [cytosol]
   Genes: JMOCGI_03365

12. 2-Acyl-sn-glycero-3-phosphoethanolamine (n-C18:1) transporter via facilitated diffusion (periplasm)
   2-Acyl-sn-glycero-3-phosphoethanolamine (n-C18:1) [periplasm] -> 2-Acyl-sn-glycero-3-phosphoethanolamine (n-C18:1) [cytosol]
   Genes: JMOCGI_03365

13. 2-Acyl-sn-glycero-3-phosphoglycerol (n-C12:0) transporter via facilitated diffusion (periplasm)
   2-Acyl-sn-glycero-3-phosphoglycerol (n-C12:0) [periplasm] -> 2-Acyl-sn-glycero-3-phosphoglycerol (n-C12:0) [cytosol]

14. 2-Acyl-sn-glycero-3-phosphoglycerol (n-C14:1) transporter via facilitated diffusion (periplasm)
   2-Acyl-sn-glycero-3-phosphoglycerol (n-C14:1) [periplasm] -> 2-Acyl-sn-glycero-3-phosphoglycerol (n-C14:1) [cytosol]

15. 2-Acyl-sn-glycero-3-phosphoglycerol (n-C16:0) transporter via facilitated diffusion (periplasm)
   2-Acyl-sn-glycero-3-phosphoglycerol (n-C16:0) [periplasm] -> 2-Acyl-sn-glycero-3-phosphoglycerol (n-C16:0) [cytosol]
   Genes: JMOCGI_03365

16. 2-Acyl-sn-glycero-3-phosphoglycerol (n-C16:1) transporter via facilitated diffusion (periplasm)
   2-Acyl-sn-glycero-3-phosphoglycerol (n-C16:1) [periplasm] -> 2-Acyl-sn-glycero-3-phosphoglycerol (n-C16:1) [cytosol]
   Genes: JMOCGI_03365

17. 2-Acyl-sn-glycero-3-phosphoglycerol (n-C18:0) transporter via facilitated diffusion (periplasm)
   2-Acyl-sn-glycero-3-phosphoglycerol (n-C18:0) [periplasm] -> 2-Acyl-sn-glycero-3-phosphoglycerol (n-C18:0) [cytosol]
   Genes: JMOCGI_03365

18. 2-Acyl-sn-glycero-3-phosphoglycerol (n-C18:1) transporter via facilitated diffusion (periplasm)
   2-Acyl-sn-glycero-3-phosphoglycerol (n-C18:1) [periplasm] -> 2-Acyl-sn-glycero-3-phosphoglycerol (n-C18:1) [cytosol]
   Genes: JMOCGI_03365

19. H+/Isovalerate symport (periplasm)
   3-Methylbutanoic acid [periplasm] + H+ [periplasm] -> 3-Methylbutanoic acid [cytosol] + H+ [cytosol]
   Genes: JMOCGI_03043 or JMOCGI_03052

20. Na+/Isovalerate symport (periplasm)
   3-Methylbutanoic acid [periplasm] + Sodium [periplasm] -> 3-Methylbutanoic acid [cytosol] + Sodium [cytosol]
   Genes: JMOCGI_03043 or JMOCGI_03052

21. 4 Oxopentanoate transport via Na symport
   4 Oxopentanoate [periplasm] + Sodium [periplasm] -> 4 Oxopentanoate [cytosol] + Sodium [cytosol]

22. Acetaldehyde reversible transport (periplasm)
   Acetaldehyde [periplasm] <-> Acetaldehyde [cytosol]
   Genes: none (spontaneous)

23. O-Acetyl-L-serine export via facilitated transport
   O-Acetyl-L-serine [cytosol] -> O-Acetyl-L-serine [periplasm]
   Genes: JMOCGI_00931

24. Acetate reversible transport via proton symport (periplasm)
   Acetate [periplasm] + H+ [periplasm] -> Acetate [cytosol] + H+ [cytosol]
   Genes: JMOCGI_03043 or JMOCGI_03052

25. Na+/Acetate symport (periplasm)
   Acetate [periplasm] + Sodium [periplasm] -> Acetate [cytosol] + Sodium [cytosol]
   Genes: JMOCGI_03043 or JMOCGI_03052

26. Adenine transport via proton symport (reversible) (periplasm)
   Adenine [periplasm] + H+ [periplasm] -> Adenine [cytosol] + H+ [cytosol]
   Genes: JMOCGI_01739

27. AEP transport via ABC system periplasm
   2-Aminoethylphosphonate [periplasm] + ATP [cytosol] + H2O [cytosol] -> 2-Aminoethylphosphonate [cytosol] + ADP [cytosol] + H+ [cytosol] + Phosphate [cytosol]
   Genes: JMOCGI_00238 or JMOCGI_01079 or JMOCGI_03300

28. Autoinducer-2 ABC transporter
   ATP [cytosol] + H2O [cytosol] + (2R,4S)-2-methyl-2,3,3,4-tetrahydroxytetrahydrofuran [periplasm] -> ADP [cytosol] + H+ [cytosol] + (2R,4S)-2-methyl-2,3,3,4-tetrahydroxytetrahydrofuran [cytosol] + Phosphate [cytosol]
   Genes: JMOCGI_02890 and JMOCGI_02891 and JMOCGI_02892

29. D-alanyl-D-alanine (DalaDala) transport via ABC system (periplasm)
   D-Alanyl-D-alanine [periplasm] + ATP [cytosol] + H2O [cytosol] -> ADP [cytosol] + D-Alanyl-D-alanine [cytosol] + H+ [cytosol] + Phosphate [cytosol]
   Genes: (JMOCGI_00337 and JMOCGI_00435) or (JMOCGI_00337 and JMOCGI_00437) or (JMOCGI_00337 and JMOCGI_02104) or (JMOCGI_00336 and JMOCGI_00337 and JMOCGI_02104) or (JMOCGI_00337 and JMOCGI_00435 and JMOCGI_00437)

30. L-alanine transport via ABC system (periplasm)
   L-Alanine [periplasm] + ATP [cytosol] + H2O [cytosol] -> ADP [cytosol] + L-Alanine [cytosol] + H+ [cytosol] + Phosphate [cytosol]
   Genes: (JMOCGI_01659 and JMOCGI_01660 and JMOCGI_01662) or (JMOCGI_01660 and JMOCGI_01857 and JMOCGI_01936) or (JMOCGI_01660 and JMOCGI_01935 and JMOCGI_01936) or (JMOCGI_01660 and JMOCGI_01857 and JMOCGI_01936 and JMOCGI_04679) or (JMOCGI_01660 and JMOCGI_01935 and JMOCGI_01936 and JMOCGI_04679) or (JMOCGI_04675 and JMOCGI_04676 and JMOCGI_04677 and JMOCGI_04678 and JMOCGI_04679)

31. Allantoin transport in via proton symport (periplasm)
   Allantoin [periplasm] + H+ [periplasm] -> Allantoin [cytosol] + H+ [cytosol]
   Genes: JMOCGI_03987

32. Arginine/agmatine antiport (periplasm)
   Agmatine [cytosol] + L-Arginine [periplasm] <-> Agmatine [periplasm] + L-Arginine [cytosol]

33. L-arginine transport via ABC system (periplasm), EC 3.6.3.21
   L-Arginine [periplasm] + ATP [cytosol] + H2O [cytosol] -> ADP [cytosol] + L-Arginine [cytosol] + H+ [cytosol] + Phosphate [cytosol]
   Genes: JMOCGI_03670 or (JMOCGI_02480 and JMOCGI_02673)

34. Arsenite transporter via sodium antiport (periplasm)
   Arsenite [cytosol] + Sodium [periplasm] -> Arsenite [periplasm] + Sodium [cytosol]
   Genes: JMOCGI_00601

35. Arsenite efflux via ATP hydrolysis (periplasm), EC 3.6.3.16
   Arsenite [cytosol] + ATP [cytosol] + H2O [cytosol] -> ADP [cytosol] + Arsenite [periplasm] + H+ [cytosol] + Phosphate [cytosol]
   Genes: JMOCGI_01130 or JMOCGI_03957

36. L-aspartate transport via ABC system (periplasm), EC 3.6.3.21
   L-Aspartate [periplasm] + ATP [cytosol] + H2O [cytosol] -> ADP [cytosol] + L-Aspartate [cytosol] + H+ [cytosol] + Phosphate [cytosol]
   Genes: JMOCGI_03667 or JMOCGI_03670 or (JMOCGI_03667 and JMOCGI_03670) or (JMOCGI_03668 and JMOCGI_03670)

37. Succinate:aspartate antiporter (periplasm)
   L-Aspartate [periplasm] + Succinate [cytosol] <-> L-Aspartate [cytosol] + Succinate [periplasm]

38. Tartrate/succinate antiporter (periplasm)
   Succinate [cytosol] + L-tartrate [periplasm] <-> Succinate [periplasm] + L-tartrate [cytosol]

39. Butanesulfonate transport via ABC system (periplasm)
   ATP [cytosol] + Butanesulfonate [periplasm] + H2O [cytosol] -> ADP [cytosol] + Butanesulfonate [cytosol] + H+ [cytosol] + Phosphate [cytosol]
   Genes: JMOCGI_01217 or JMOCGI_01248 or JMOCGI_04330 or JMOCGI_04331 or (JMOCGI_01248 and JMOCGI_01250) or (JMOCGI_01248 and JMOCGI_04976) or (JMOCGI_01248 and JMOCGI_01250 and JMOCGI_04976) or (JMOCGI_01248 and JMOCGI_04975 and JMOCGI_04976) or (JMOCGI_04974 and JMOCGI_04975 and JMOCGI_04976)

40. Butyrate transport via proton symport, reversible (periplasm)
   Butyrate (n-C4:0) [periplasm] + H+ [periplasm] -> Butyrate (n-C4:0) [cytosol] + H+ [cytosol]
   Genes: JMOCGI_03043 or JMOCGI_03052

41. Butyrate transport via sodium symport (periplasm)
   Butyrate (n-C4:0) [periplasm] + Sodium [periplasm] -> Butyrate (n-C4:0) [cytosol] + Sodium [cytosol]
   Genes: JMOCGI_03043 or JMOCGI_03052

42. Benzoate transport in via proton symport (periplasm)
   Benzoate [periplasm] + H+ [periplasm] -> Benzoate [cytosol] + H+ [cytosol]
   Genes: JMOCGI_03227

43. Catechol transport via diffusion   periplasm
   Catechol [periplasm] <-> Catechol [cytosol]

44. Cadmium (Cd+2) transport out via proton antiport (periplasm)
   Cadmium [cytosol] + H+ [periplasm] + Potassium [periplasm] -> Cadmium [periplasm] + H+ [cytosol] + Potassium [cytosol]
   Genes: JMOCGI_01412

45. L-Cysteinylglycine (Cys-Gly) transport via ABC system (periplasm)
   ATP [cytosol] + Cys Gly [periplasm] + H2O [cytosol] -> ADP [cytosol] + Cys Gly [cytosol] + H+ [cytosol] + Phosphate [cytosol]
   Genes: (JMOCGI_00337 and JMOCGI_00435) or (JMOCGI_00337 and JMOCGI_00437) or (JMOCGI_00337 and JMOCGI_00435 and JMOCGI_00437)

46. CO2 transporter via diffusion (periplasm)
   CO2 [periplasm] <-> CO2 [cytosol]
   Genes: none (spontaneous)

47. Cobalt transport out via proton antiporter (periplasm)
   Co2+ [cytosol] + H+ [periplasm] + Potassium [periplasm] -> Co2+ [periplasm] + H+ [cytosol] + Potassium [cytosol]
   Genes: JMOCGI_01412

48. Cretinine transport via proton symport  reversible  periplasm
   Creatinine [periplasm] + H+ [periplasm] -> Creatinine [cytosol] + H+ [cytosol]

49. Copper transport via ABC system (periplasm), EC 3.6.3.4
   ATP [cytosol] + Copper [periplasm] + H2O [cytosol] -> ADP [cytosol] + Copper [cytosol] + H+ [cytosol] + Phosphate [cytosol]
   Genes: JMOCGI_00806 and JMOCGI_00807 and JMOCGI_00808

50. Cyanate transport via proton symport  periplasm
   Hydrogen cyanide [periplasm] + H+ [periplasm] -> Hydrogen cyanide [cytosol] + H+ [cytosol]
   Genes: JMOCGI_04205

51. Cytidine transport in via proton symport (periplasm)
   Cytidine [periplasm] + H+ [periplasm] -> Cytidine [cytosol] + H+ [cytosol]

52. Co transport via diffusion (periplasm to cytosol)
   Carbon monoxide [periplasm] <-> Carbon monoxide [cytosol]
   Genes: none (spontaneous)

53. D-alanine transport via ABC peptide transporter
   D-Alanine [periplasm] + ATP [cytosol] + H2O [cytosol] -> ADP [cytosol] + D-Alanine [cytosol] + H+ [cytosol] + Phosphate [cytosol]
   Genes: JMOCGI_01662 and JMOCGI_01663 and JMOCGI_01856

54. Ethanesulfonate transport via ABC system (periplasm)
   ATP [cytosol] + Ethanesulfonate [periplasm] + H2O [cytosol] -> ADP [cytosol] + Ethanesulfonate [cytosol] + H+ [cytosol] + Phosphate [cytosol]
   Genes: JMOCGI_01248 or JMOCGI_04330 or JMOCGI_04331 or (JMOCGI_01248 and JMOCGI_01250) or (JMOCGI_01248 and JMOCGI_04976) or (JMOCGI_01248 and JMOCGI_01250 and JMOCGI_04976) or (JMOCGI_01248 and JMOCGI_04975 and JMOCGI_04976) or (JMOCGI_04974 and JMOCGI_04975 and JMOCGI_04976)

55. Formaldehyde transport via diffusion (periplasm)
   Formaldehyde [periplasm] <-> Formaldehyde [cytosol]
   Genes: none (spontaneous)

56. Iron (II) transport via ABC system (GTP) (periplasm)
   Fe2+ [periplasm] + GTP [cytosol] + H2O [cytosol] -> Fe2+ [cytosol] + GDP [cytosol] + H+ [cytosol] + Phosphate [cytosol]
   Genes: JMOCGI_00033 or JMOCGI_03970

57. Iron (III) transport via ABC system (GTP) (periplasm)
   Iron (Fe3+) [periplasm] + GTP [cytosol] + H2O [cytosol] -> Iron (Fe3+) [cytosol] + GDP [cytosol] + H+ [cytosol] + Phosphate [cytosol]
   Genes: JMOCGI_00033

58. Enterochelin transport2 via ABC system periplasm
   ATP [cytosol] + Enterochelin [cytosol] + H2O [cytosol] -> ADP [cytosol] + Enterochelin [periplasm] + H+ [cytosol] + Phosphate [cytosol]
   Genes: JMOCGI_01308

59. Enterochelin transport (secretion)
   Enterochelin [cytosol] + H+ [periplasm] -> Enterochelin [periplasm] + H+ [cytosol]
   Genes: JMOCGI_02242

60. Formamide transport
   Formamide [cytosol] <-> Formamide [periplasm]

61. D-fructose transport via PEP:Pyr PTS (periplasm)
   D-Fructose [periplasm] + Phosphoenolpyruvate [cytosol] -> D-Fructose 1-phosphate [cytosol] + Pyruvate [cytosol]
   Genes: JMOCGI_04484

62. Sn-glycerol-3-phosphocholine transport via ABC system (periplasm)
   ATP [cytosol] + Sn-Glycero-3-phosphocholine [periplasm] + H2O [cytosol] -> ADP [cytosol] + Sn-Glycero-3-phosphocholine [cytosol] + H+ [cytosol] + Phosphate [cytosol]
   Genes: JMOCGI_02351 or (JMOCGI_01079 and JMOCGI_02351) or (JMOCGI_01900 and JMOCGI_02351)

63. Sn-glycerol-3-phosphoethanolamine transport via ABC system (periplasm)
   ATP [cytosol] + Sn-Glycero-3-phosphoethanolamine [periplasm] + H2O [cytosol] -> ADP [cytosol] + Sn-Glycero-3-phosphoethanolamine [cytosol] + H+ [cytosol] + Phosphate [cytosol]
   Genes: JMOCGI_02351 or (JMOCGI_01079 and JMOCGI_02351) or (JMOCGI_01900 and JMOCGI_02351)

64. D-galactose transport via ABC system (periplasm), EC 3.6.3.17
   ATP [cytosol] + D-Galactose [periplasm] + H2O [cytosol] -> ADP [cytosol] + D-Galactose [cytosol] + H+ [cytosol] + Phosphate [cytosol]
   Genes: JMOCGI_01581 or JMOCGI_03699 or (JMOCGI_02917 and JMOCGI_02919 and JMOCGI_02920) or (JMOCGI_02918 and JMOCGI_02919 and JMOCGI_02920) or (JMOCGI_02917 and JMOCGI_02918 and JMOCGI_02919 and JMOCGI_02920)

65. D-gluconate transport via proton symport, reversible (periplasm)
   D-Gluconate [periplasm] + H+ [periplasm] -> D-Gluconate [cytosol] + H+ [cytosol]
   Genes: JMOCGI_03746

66. D-glucuronate transport via proton symport, reversible (periplasm)
   D-Glucuronate [periplasm] + H+ [periplasm] -> D-Glucuronate [cytosol] + H+ [cytosol]
   Genes: JMOCGI_02882 or JMOCGI_04765

67. D-glucose transport via ABC system (periplasm), EC 3.6.3.17
   ATP [cytosol] + D-Glucose [periplasm] + H2O [cytosol] -> ADP [cytosol] + D-Glucose [cytosol] + H+ [cytosol] + Phosphate [cytosol]
   Genes: JMOCGI_01581 or JMOCGI_03699

68. L-glutamine transport via ABC system (periplasm), EC 3.6.3.21
   ATP [cytosol] + L-Glutamine [periplasm] + H2O [cytosol] -> ADP [cytosol] + L-Glutamine [cytosol] + H+ [cytosol] + Phosphate [cytosol]
   Genes: (JMOCGI_02480 and JMOCGI_02482) or (JMOCGI_02480 and JMOCGI_02673) or (JMOCGI_02482 and JMOCGI_03670)

69. 4-aminobutyrate/glutamate antiport (periplasm)
   4-Aminobutanoate [cytosol] + L-Glutamate [periplasm] <-> 4-Aminobutanoate [periplasm] + L-Glutamate [cytosol]

70. L-glutamate transport via ABC system (periplasm), EC 3.6.3.21
   ATP [cytosol] + L-Glutamate [periplasm] + H2O [cytosol] -> ADP [cytosol] + L-Glutamate [cytosol] + H+ [cytosol] + Phosphate [cytosol]
   Genes: JMOCGI_03667 or JMOCGI_03670 or (JMOCGI_03667 and JMOCGI_03670) or (JMOCGI_03668 and JMOCGI_03670)

71. Sn-Glycerol 2-phosphate transport via ABC system (periplasm)
   ATP [cytosol] + Glycerol 2-phosphate [periplasm] + H2O [cytosol] -> ADP [cytosol] + Glycerol 2-phosphate [cytosol] + H+ [cytosol] + Phosphate [cytosol]
   Genes: JMOCGI_02351

72. Sn-Glycerol 3-phosphate transport via ABC system (periplasm), EC 3.6.3.20
   ATP [cytosol] + Glycerol 3-phosphate [periplasm] + H2O [cytosol] -> ADP [cytosol] + Glycerol 3-phosphate [cytosol] + H+ [cytosol] + Phosphate [cytosol]
   Genes: JMOCGI_02351 or (JMOCGI_01079 and JMOCGI_02351) or (JMOCGI_01900 and JMOCGI_02351)

73. Glycerol transport via channel (periplasm)
   Glycerol [cytosol] <-> Glycerol [periplasm]
   Genes: JMOCGI_04416 (can also be spontaneous)

74. Guanosine transport in via proton symport (periplasm)
   Guanosine [periplasm] + H+ [periplasm] -> Guanosine [cytosol] + H+ [cytosol]

75. H2O transport via diffusion (periplasm)
   H2O [periplasm] <-> H2O [cytosol]
   Genes: JMOCGI_01527 (can also be spontaneous)

76. Hydrogen transport diffusion (periplasm)
   Hydrogen [periplasm] <-> Hydrogen [cytosol]
   Genes: none (spontaneous)

77. Mercury  Hg2  transport via diffusion  periplasm to cytoplasm
   Mercury charged 2 [periplasm] -> Mercury charged 2 [cytosol]

78. H+/K+ gastric/non-gastric P-ATPase and ABC ATPase (periplasm), EC 3.6.3.10, 3.6.3.12
   ATP [cytosol] + H2O [cytosol] + Potassium [periplasm] -> ADP [cytosol] + H+ [periplasm] + Potassium [cytosol] + Phosphate [cytosol]
   Genes: JMOCGI_02798

79. L-homoserineserine efflux via proton symport
   H+ [periplasm] + L-Homoserine [cytosol] -> H+ [cytosol] + L-Homoserine [periplasm]
   Genes: JMOCGI_04154 or JMOCGI_04242

80. Citrate transport via sodium symport  periplasm
   Isocitrate [periplasm] + Sodium [periplasm] -> Isocitrate [cytosol] + Sodium [cytosol]
   Genes: JMOCGI_00555 and JMOCGI_03102

81. Isocitrate transport periplasm
   Isocitrate [periplasm] -> Isocitrate [cytosol]
   Genes: JMOCGI_00555 and JMOCGI_03102

82. L-isoleucine transport via ABC system (periplasm)
   ATP [cytosol] + H2O [cytosol] + L-Isoleucine [periplasm] -> ADP [cytosol] + H+ [cytosol] + L-Isoleucine [cytosol] + Phosphate [cytosol]
   Genes: JMOCGI_03670 or (JMOCGI_01659 and JMOCGI_01660 and JMOCGI_01662) or (JMOCGI_01660 and JMOCGI_01857 and JMOCGI_01936) or (JMOCGI_01660 and JMOCGI_01935 and JMOCGI_01936) or (JMOCGI_01662 and JMOCGI_01663 and JMOCGI_01856) or (JMOCGI_01660 and JMOCGI_01661 and JMOCGI_01662 and JMOCGI_02812) or (JMOCGI_01660 and JMOCGI_01857 and JMOCGI_01936 and JMOCGI_04679) or (JMOCGI_01660 and JMOCGI_01935 and JMOCGI_01936 and JMOCGI_04679)

83. Isethionate transport via ABC system (periplasm)
   ATP [cytosol] + H2O [cytosol] + Isethionic acid [periplasm] -> ADP [cytosol] + H+ [cytosol] + Isethionic acid [cytosol] + Phosphate [cytosol]
   Genes: JMOCGI_01217 or JMOCGI_01248 or JMOCGI_04330 or JMOCGI_04331 or (JMOCGI_01248 and JMOCGI_01250) or (JMOCGI_01248 and JMOCGI_04976) or (JMOCGI_01248 and JMOCGI_01250 and JMOCGI_04976) or (JMOCGI_01248 and JMOCGI_04975 and JMOCGI_04976) or (JMOCGI_04974 and JMOCGI_04975 and JMOCGI_04976)

84. Lactose transport via proton aniport (periplasm)
   H+ [periplasm] + Lactose [cytosol] -> H+ [cytosol] + Lactose [periplasm]
   Genes: JMOCGI_01520 or JMOCGI_04423

85. Maltohexaose transport via ABC system (periplasm)
   ATP [cytosol] + H2O [cytosol] + Maltohexaose [periplasm] -> ADP [cytosol] + H+ [cytosol] + Maltohexaose [cytosol] + Phosphate [cytosol]
   Genes: JMOCGI_03638

86. Methanol reversible transport via diffusion (periplasm)
   Methanol [periplasm] <-> Methanol [cytosol]
   Genes: none (spontaneous)

87. Mannitol transport via PEP:Pyr PTS (periplasm)
   D-Mannitol [periplasm] + Phosphoenolpyruvate [cytosol] -> D-Mannitol 1-phosphate [cytosol] + Pyruvate [cytosol]
   Genes: JMOCGI_04511

88. Ammonia transport out via proton antiport
   H+ [periplasm] + Ammonium [cytosol] -> H+ [cytosol] + Ammonium [periplasm]
   Genes: JMOCGI_01131

89. Nickel transport out via antiport (periplasm)
   H+ [periplasm] + Potassium [periplasm] + Nickel [cytosol] -> H+ [cytosol] + Potassium [cytosol] + Nickel [periplasm]
   Genes: JMOCGI_01412

90. Phosphatidate transport via ABC system (n-C12:0, periplasm)
   ATP [cytosol] + H2O [cytosol] + 1,2-didodecanoyl-sn-glycerol 3-phosphate [cytosol] -> ADP [cytosol] + H+ [cytosol] + 1,2-didodecanoyl-sn-glycerol 3-phosphate [periplasm] + Phosphate [cytosol]
   Genes: JMOCGI_00255 or JMOCGI_03549

91. Phosphatidate transport via ABC system (n-C14:1, periplasm)
   ATP [cytosol] + H2O [cytosol] + 1,2-ditetradec-7-enoyl-sn-glycerol 3-phosphate [cytosol] -> ADP [cytosol] + H+ [cytosol] + 1,2-ditetradec-7-enoyl-sn-glycerol 3-phosphate [periplasm] + Phosphate [cytosol]
   Genes: JMOCGI_00255 or JMOCGI_03549

92. Phosphatidate transport via ABC system (n-C16:0, periplasm)
   ATP [cytosol] + H2O [cytosol] + 1,2-dihexadecanoyl-sn-glycerol 3-phosphate [cytosol] -> ADP [cytosol] + H+ [cytosol] + 1,2-dihexadecanoyl-sn-glycerol 3-phosphate [periplasm] + Phosphate [cytosol]
   Genes: JMOCGI_00255 or JMOCGI_03549

93. Phosphatidate transport via ABC system (n-C16:1, periplasm)
   ATP [cytosol] + H2O [cytosol] + 1,2-dihexadec-9-enoyl-sn-glycerol 3-phosphate [cytosol] -> ADP [cytosol] + H+ [cytosol] + 1,2-dihexadec-9-enoyl-sn-glycerol 3-phosphate [periplasm] + Phosphate [cytosol]
   Genes: JMOCGI_00255 or JMOCGI_03549

Subsystem: Transport, Inner Membrane